A KEGG organism pathway
Organism: Corynebacterium pseudotuberculosis P54B96 (Prokaryotes > Bacteria > Actinomycetota > Corynebacterium)
The steps and any description are KEGG's general ones. This genome's genes are matched to them by orthology.

[Genes]
- rfe (CpP54B96_0852): Undecaprenyl-phosphate alpha-N-acetylglucosaminyl 1-phosphate transferase [K02851; EC 2.7.8.33, 2.7.8.35]

This pathway is O-Antigen repeat unit biosynthesis - Corynebacterium pseudotuberculosis P54B96.
KEGG pathway cpp00542
Class: Metabolism > Glycan biosynthesis and metabolism
